Path2Models BMID000000141263: Atrazine degradation
Organism: Yersinia pestis (strain D182038)
1 reaction and 3 genes.
The model assigns no subsystems; reactions are grouped by the KEGG pathway of their KEGG reaction, so a group may be only a fragment of its pathway. Arrows are two-way because the pipeline did not curate directions.

- 2 H(+) + urea + H2O <-> CO(2) + 2 NH4(+) in the intracellular. Urea amidohydrolase (EC 3.5.1.5), encoded by YPD8_2328 or YPD8_2329 or YPD8_2330. KEGG R00131.